Path2Models BMID000000140767: Glucosinolate biosynthesis
Organism: Methylobacterium radiotolerans (strain ATCC 27329 / DSM 1819 / JCM 2831)
3 reactions and 3 genes.
The model assigns no subsystems; reactions are grouped by the KEGG pathway of their KEGG reaction, so a group may be only a fragment of its pathway. Arrows are two-way because the pipeline did not curate directions.

1. L-Valine:2-oxoglutarate aminotransferase (MNXR32586_i), EC 2.6.1.42, 2.6.1.6
   3-methyl-2-oxobutanoate + L-glutamate <=> L-valine zwitterion + 2-oxoglutarate  (intracellular)
   Genes: MRAD2831_RS40080 or MRAD2831_RS59590 or MetaCyc_GJB5_5652_MONOMER

2. L-Isoleucine:2-oxoglutarate aminotransferase (MNXR31743_i), EC 2.6.1.42, 2.6.1.67
   2-oxoglutarate + L-isoleucine zwitterion <=> (S)-3-methyl-2-oxovalerate + L-glutamate  (intracellular)
   Genes: MRAD2831_RS40080 or MRAD2831_RS59590 or MetaCyc_GJB5_5652_MONOMER

3. L-Leucine:2-oxoglutarate aminotransferase (MNXR31792_i), EC 2.6.1.42, 2.6.1.6, 2.6.1.67
   4-methyl-2-oxopentanoate + L-glutamate <=> L-leucine zwitterion + 2-oxoglutarate  (intracellular)
   Genes: MRAD2831_RS40080 or MRAD2831_RS59590 or MetaCyc_GJB5_5652_MONOMER